# Cardiolipin Biosynthesis CL(13:0/a-15:0/16:0/23:0) (SMP0196452, PW198145)

Organism: Homo sapiens
Category: Metabolic

## Summary
Cardiolipin (CL) is an important component of the inner mitochondrial membrane where it constitutes about 20% of the total lipid composition. It is essential for the optimal function of numerous enzymes that are involved in mitochondrial energy metabolism (Wikipedia). Cardiolipin biosynthesis occurs mainly in the mitochondria, but there also exists an alternative synthesis route for CDP-diacylglycerol that takes place in the endoplasmic reticulum. This second route may supplement this pathway. All membrane-localized enzymes are coloured dark green in the image. First, dihydroxyacetone phosphate (or glycerone phosphate) from glycolysis is used by the cytosolic enzyme glycerol-3-phosphate dehydrogenase [NAD(+)] to synthesize sn-glycerol 3-phosphate. Second, the mitochondrial outer membrane enzyme glycerol-3-phosphate acyltransferase esterifies an acyl-group to the sn-1 position of sn-glycerol 3-phosphate to form 1-acyl-sn-glycerol 3-phosphate (lysophosphatidic acid or LPA). Third, the enzyme 1-acyl-sn-glycerol-3-phosphate acyltransferase converts LPA into phosphatidic acid (PA or 1,2-diacyl-sn-glycerol 3-phosphate) by esterifying an acyl-group to the sn-2 position of the glycerol backbone. PA is then transferred to the inner mitochondrial membrane to continue cardiolipin synthesis. Fourth, magnesium-dependent phosphatidate cytidylyltransferase catalyzes the conversion of PA into CDP-diacylglycerol. Fifth, CDP-diacylglycerol--glycerol-3-phosphate 3-phosphatidyltransferase synthesizes phosphatidylglycerophosphate (PGP). Sixth, phosphatidylglycerophosphatase and protein-tyrosine phosphatase dephosphorylates PGP to form phosphatidylglycerol (PG). Last, cardiolipin synthase catalyzes the synthesis of cardiolipin by transferring a phosphatidyl group from a second CDP-diacylglycerol to PG. It requires a divalent metal cation cofactor.

## Reactions among these elements
1. Dihydroxyacetone phosphate + NADH => Glycerol 3-phosphate + NAD; enzyme: Glycerol-3-phosphate dehydrogenase [NAD(+)], cytoplasmic (GPD1)

## Proteins
Glycerol-3-phosphate dehydrogenase [NAD(+)], cytoplasmic (GPD1, P21695); 1-Acyl-sn-glycerol-3-phosphate acyltransferase epsilon (AGPAT5, Q9NUQ2); Phosphatidate cytidylyltransferase 2 (CDS2, O95674); CDP-diacylglycerol--glycerol-3-phosphate 3-phosphatidyltransferase, mitochondrial (PGS1, Q32NB8); Phosphatidylglycerophosphatase and protein-tyrosine phosphatase 1 (PTPMT1, Q8WUK0); Cardiolipin synthase (CRLS1, Q9UJA2); Glycerol-3-phosphate acyltransferase

## Genes in the diagram
GPAM

## Metabolites
Anteisopentadecanoyl-CoA; Coenzyme A; Cytidine monophosphate; Cytidine triphosphate; Dihydroxyacetone phosphate; Glycerol 3-phosphate; Hydrogen Ion; NAD; NADH; PG(16:0/16:0); Phosphate; Pyrophosphate; Tridecanoyl-CoA; Water

## References
PMID 16678169, PMID 21173190, PMID 22409430, PMID 18238778, PMID 16460752, PMID 24549054, PMID 7772607, PMID 14702039, PMID 17974005